Flagellar assembly - Thalassospira sp. A40-3
KEGG pathway thai02040
Organism: Thalassospira sp. A40-3 (Prokaryotes > Bacteria > Alphaproteobacteria > Thalassospira)
Genes are placed on KEGG's reference pathway by orthology. The organism may not use every step.
Only part of this genome's gene assignments is listed here.
Class: Cellular Processes > Cell motility

Genes
flgA (IT893_03840): flagellar basal body P-ring formation protein FlgA [K02386]
flgB (IT893_03935): flagellar basal-body rod protein FlgB [K02387]
flgC (IT893_03940): flagellar basal-body rod protein FlgC [K02388]
flgG (IT893_03845): flagellar basal-body rod protein FlgG [K02392]
flgK (IT893_03805): flagellar hook-associated protein 1 [K02396]
flhA (IT893_03715): flagellar biosynthesis protein FlhA [K02400]
flhB (IT893_03960): flagellar biosynthesis protein FlhB [K02401]
IT893_03780: flagellin [K02406]
IT893_05055: flagellin [K02406]
fliD (IT893_03765): flagellar hook-associated protein 2 [K02407]
fliE (IT893_03945): flagellar hook-basal body complex protein FliE [K02408]
fliF (IT893_03740): flagellar M-ring protein FliF [K02409]
fliG (IT893_07750): flagellar motor switch protein FliG [K02410]
fliI (IT893_03655): flagellar protein export ATPase FliI [K02412; EC 7.4.2.8]
fliM (IT893_03860): flagellar motor switch protein FliM [K02416]
fliN (IT893_03730): flagellar motor switch protein FliN [K02417]
fliN (IT893_05935): flagellar motor switch protein FliN [K02417]
fliP (IT893_03910): flagellar biosynthesis protein FliP [K02419]
fliQ (IT893_03950): flagellar biosynthesis protein FliQ [K02420]
fliR (IT893_03955): flagellar biosynthesis protein FliR [K02421]
fliS (IT893_03760): flagellar secretion chaperone FliS [K02422]
rpoD (IT893_15290): RNA polymerase primary sigma factor [K03086]
rpoN (IT893_18820): RNA polymerase sigma-54 factor [K03092]
